One subsystem of iCBI665 (debolina27/UCYN-A-symbiosis-metabolic-modeling), a genome-scale metabolic model of an organism or community that the file does not name: 4 reactions and 4 genes.
The model file names no subsystems; reactions are grouped by the subsystem or pathway that their identifiers have in BiGG, VMH, KEGG or MetaCyc, so a group may be only a fragment of its pathway.

1. L-Arginine carboxy-lyase, EC 4.1.1.19
   H+ + L-Arginine → CO2 + Agmatine  (cytosol)
   Genes: UCYN_05650

2. N2-Acetyl-L-ornithine amidohydrolase, EC 3.5.1.14, 3.5.1.16
   Ornithine + Acetate → N-Acetylornithine + H2O  (cytosol)
   Genes: UCYN_03230

3. N-Acetyl-L-glutamate-5-semialdehyde:NADP+ 5-oxidoreductase, EC 1.2.1.38
   Phosphate + 2-Acetamido-5-oxopentanoate + NADP ⇌ NADPH + n-acetylglutamyl-phosphate + H+  (cytosol)
   Genes: UCYN_06990

4. ATP:L-glutamate 5-phosphotransferase, EC 2.7.2.11
   L-Glutamate + ATP → L-Glutamyl 5-phosphate + ADP  (cytosol)
   Genes: UCYN_02300

Genes: UCYN_05650, UCYN_03230, UCYN_06990, UCYN_02300

Subsystem: Arginine and proline metabolism